One subsystem of AGORA2 Lactobacillus paracasei subsp paracasei Lpp225, a genome-scale metabolic model of Lactobacillus paracasei subsp paracasei Lpp225, version 2.01: 4 reactions and 5 genes.
Reactions are grouped by the subsystem they have in other AGORA2 strains.

- Dimethylallyl diphosphate + Isopentenyl diphosphate => Geranyl diphosphate + Diphosphate in the cytoplasm. Dimethylallyltranstransferase (EC 2.5.1.1), encoded by LPP225_RS04690 and unknown genes. Rhea 22411; KEGG R01658; MetaNetX MNXR97512.
- Geranyl diphosphate + Isopentenyl diphosphate => Farnesyl diphosphate + Diphosphate in the cytoplasm. Geranyltranstransferase (EC 2.5.1.10), encoded by unknown genes and LPP225_RS04690 and unknown gene) or LPP225_RS04690. Rhea 19364; KEGG R02003; MetaNetX MNXR99634.
- Farnesyl diphosphate + Isopentenyl diphosphate => 2-trans,6-trans,10-trans-geranylgeranyl diphosphate(3-) + Diphosphate in the cytoplasm. Farnesyltranstransferase (EC 2.5.1.29), encoded by LPP225_RS00300 or LPP225_RS08820 or LPP225_RS08825. MetaNetX MNXR55435.
- Farnesyl diphosphate + Isopentenyl diphosphate => Diphosphate + trans,trans,cis-Geranylgeranyl diphosphate in the cytoplasm. Farnesyltranstransferase (Trans, Trans, Cis-Geranylgeranyl Diphosphate-Generating) (EC 2.5.1.-), encoded by LPP225_RS02580. MetaNetX MNXR99666.

Subsystem: Cholesterol metabolism